Fructose and mannose metabolism in Clostridium acetobutylicum (strain ATCC 824 / DSM 792 / JCM 1419 / LMG 5710 / VKM B-1787)
Subsystem of Path2Models BMID000000141447, a genome-scale metabolic model of Clostridium acetobutylicum (strain ATCC 824 / DSM 792 / JCM 1419 / LMG 5710 / VKM B-1787). It holds 24 reactions and 44 genes.
The model assigns no subsystems; reactions are grouped by the KEGG pathway of their KEGG reaction, so a group may be only a fragment of its pathway. Arrows are two-way because the pipeline did not curate directions.

- D-fructofuranose 1,6-bisphosphate(4-) <=> D-glyceraldehyde 3-phosphate + glycerone phosphate in the intracellular. D-fructose-1,6-bisphosphate D-glyceraldehyde-3-phosphate-lyase (glycerone-phosphate-forming) (EC 4.1.2.13), encoded by CA_C0827 or CA_P0064 or MetaCyc_GJIH_3909_MONOMER or MetaCyc_GJIH_870_MONOMER.
- glycerone phosphate <=> D-glyceraldehyde 3-phosphate in the intracellular. D-glyceraldehyde-3-phosphate aldose-ketose-isomerase (EC 5.3.1.1), encoded by CA_C0711 or MetaCyc_GJIH_754_MONOMER.
- D-glyceraldehyde + glycerone phosphate <=> D-fructofuranose 1-phosphate(2-) in the intracellular. D-Fructose 1-phosphate D-glyceraldehyde-3-phosphate-lyase (EC 4.1.2.13), encoded by CA_C0827 or CA_P0064 or MetaCyc_GJIH_870_MONOMER.
- 2 H(+) + Protein histidine + D-fructofuranose 1-phosphate(2-) <=> beta-D-fructofuranose + Protein N(pi)-phospho-L-histidine in the intracellular. Protein-N(pai)-phosphohistidine:sugar N(pai)-phosphotransferase (EC 2.7.1.69), encoded by CA_C0233 or CA_C0234.
- 2 H(+) + Protein histidine + D-sorbitol-6-phosphate <=> D-mannitol + Protein N(pi)-phospho-L-histidine in the intracellular. Protein-N(pai)-phosphohistidine:sugar N(pai)-phosphotransferase (EC 2.7.1.69), encoded by CA_C0154 or CA_C0156.
- 2 H(+) + D-mannopyranose 6-phosphate(2-) + Protein histidine <=> D-mannopyranose + Protein N(pi)-phospho-L-histidine in the intracellular. Protein-N(pai)-phosphohistidine:sugar N(pai)-phosphotransferase (EC 2.7.1.69), encoded by CA_C1458 or CA_P0066 or CA_P0067 or CA_P0068.
- H(+) + D-mannopyranose 6-phosphate(2-) + ADP <=> D-mannopyranose + ATP in the intracellular. ATP:D-mannose 6-phosphotransferase (EC 2.7.1.1, 2.7.1.7), encoded by CA_C1458 or CA_P0066 or CA_P0067 or CA_P0068.
- H(+) + ADP + beta-D-fructofuranose 6-phosphate(2-) <=> beta-D-fructofuranose + ATP in the intracellular. ATP:D-fructose 6-phosphotransferase (EC 2.7.1.1, 2.7.1.4), encoded by CA_C0424 or CA_C1523.
- H(+) + ADP + D-fructofuranose 1-phosphate(2-) <=> beta-D-fructofuranose + ATP in the intracellular. ATP:D-fructose 1-phosphotransferase (EC 2.7.1.3), encoded by CA_C0233 or CA_C0234.
- H(+) + D-fructofuranose 1,6-bisphosphate(4-) + ADP <=> ATP + D-fructofuranose 1-phosphate(2-) in the intracellular. ATP:D-fructose-1-phosphate 6-phosphotransferase (EC 2.7.1.56), encoded by CA_C0232 or MetaCyc_GJIH_258_MONOMER.
- (S)-lactaldehyde + glycerone phosphate <=> L-fuculose 1-phosphate(2-) in the intracellular. L-Fuculose-1-phosphate lactaldehyde-lyase (EC 4.1.2.17), no gene assigned.
- H(+) + L-fuculose 1-phosphate(2-) + ADP <=> L-fuculose + ATP in the intracellular. ATP:L-fuculose 1-phosphotransferase (EC 2.7.1.51), encoded by MetaCyc_GJIH_2667_MONOMER.
- L-fuculose <=> L-fucose in the intracellular. L-fucose aldose-ketose-isomerase (EC 5.3.1.25, 5.3.1.3), encoded by MetaCyc_GJIH_2665_MONOMER.
- H(+) + D-fructofuranose 1,6-bisphosphate(4-) + ADP <=> ATP + beta-D-fructofuranose 6-phosphate(2-) in the intracellular. ATP:D-fructose-6-phosphate 1-phosphotransferase (EC 2.7.1.11), encoded by CA_C0517 or CA_C1088 or CA_C1572 or MetaCyc_GJIH_558_MONOMER.
- H2O + D-fructofuranose 1,6-bisphosphate(4-) <=> beta-D-fructofuranose 6-phosphate(2-) + phosphate in the intracellular. D-Fructose-1,6-bisphosphate 1-phosphohydrolase (EC 3.1.3.11), encoded by CA_C1088 or CA_C1572 or CA_C0517 or MetaCyc_GJIH_1621_MONOMER or MetaCyc_GJIH_1136_MONOMER.
- H(+) + NADH(2-) + beta-D-fructofuranose 6-phosphate(2-) <=> NAD(+) + D-sorbitol-6-phosphate in the intracellular. D-Mannitol-1-phosphate:NAD+ 5-oxidoreductase (EC 1.1.1.140, 1.1.1.17), encoded by CA_C0157.
- beta-D-fructofuranose 6-phosphate(2-) <=> D-mannopyranose 6-phosphate(2-) in the intracellular. D-mannose-6-phosphate aldose-ketose-isomerase (EC 5.3.1.8), encoded by CA_C2918 or MetaCyc_GJIH_1437_MONOMER or MetaCyc_GJIH_3001_MONOMER.
- alpha-D-mannose 1-phosphate(2-) <=> D-mannopyranose 6-phosphate(2-) in the intracellular. D-mannose 6-phosphate 1,6-phosphomutase (EC 5.4.2.8), encoded by CA_C2981 or MetaCyc_GJIH_2386_MONOMER.
- H(+) + D-fructofuranose 1,6-bisphosphate(4-) + phosphate <=> diphosphate(3-) + beta-D-fructofuranose 6-phosphate(2-) in the intracellular. diphosphate:D-fructose-6-phosphate 1-phosphotransferase (EC 2.7.1.90), encoded by CA_C0517 or CA_C1088 or CA_C1572.
- H(+) + GTP + alpha-D-mannose 1-phosphate(2-) <=> diphosphate(3-) + GDP-alpha-D-mannose in the intracellular. GTP:alpha-D-mannose-1-phosphate guanylyltransferase (EC 2.7.7.13), encoded by CA_C2968 or CA_C2981 or CA_C3058 or CA_C3072 or MetaCyc_GJIH_3051_MONOMER or MetaCyc_GJIH_3064_MONOMER or MetaCyc_GJIH_3141_MONOMER or MetaCyc_GJIH_3155_MONOMER.
- H2O + GDP-4-dehydro-6-deoxy-alpha-D-mannose(2-) <=> GDP-alpha-D-mannose in the intracellular. GDP-mannose 4,6-hydro-lyase (GDP-4-dehydro-6-deoxy-D-mannose-forming) (EC 4.2.1.47), encoded by CA_C2180 or MetaCyc_GJIH_2229_MONOMER.
- H(+) + GDP-alpha-D-mannose + phosphate <=> H(+) + GDP(2-) + alpha-D-mannose 1-phosphate(2-) in the intracellular. GDP:D-mannose-1-phosphate guanylyltransferase (EC 2.7.7.22), encoded by CA_C2968 or CA_C2981 or CA_C3058 or CA_C3072 or MetaCyc_GJIH_3051_MONOMER or MetaCyc_GJIH_3064_MONOMER or MetaCyc_GJIH_3141_MONOMER or MetaCyc_GJIH_3155_MONOMER.
- H(+) + GDP-4-dehydro-6-deoxy-alpha-D-mannose(2-) + NADPH <=> GDP-beta-L-fucose(2-) + NADP(+) in the intracellular. GDP-L-fucose:NADP+ 4-oxidoreductase (3,5-epimerizing) (EC 1.1.1.271), encoded by CA_C2179.
- H(+) + NADPH + L-sorbose 1-phosphate <=> D-glucitol 6-phosphate + NADP(+) in the intracellular. R03234 (EC 1.1.1.-), encoded by CA_C3298 or CA_C3299.

Genes: CA_C0827, CA_P0064, MetaCyc_GJIH_3909_MONOMER, MetaCyc_GJIH_870_MONOMER, CA_C0711, MetaCyc_GJIH_754_MONOMER, CA_C0517, CA_C1088, CA_C1572, MetaCyc_GJIH_558_MONOMER, MetaCyc_GJIH_1621_MONOMER, MetaCyc_GJIH_1136_MONOMER, CA_C0233, CA_C0234, CA_C0154, CA_C0156, CA_C1458, CA_P0066, CA_P0067, CA_P0068, CA_C0424, CA_C1523, CA_C0157, CA_C2918, MetaCyc_GJIH_1437_MONOMER, MetaCyc_GJIH_3001_MONOMER, CA_C2981, MetaCyc_GJIH_2386_MONOMER, CA_C2179, CA_C2180, MetaCyc_GJIH_2229_MONOMER, CA_C2968, CA_C3058, CA_C3072, MetaCyc_GJIH_3051_MONOMER, MetaCyc_GJIH_3064_MONOMER, MetaCyc_GJIH_3141_MONOMER, MetaCyc_GJIH_3155_MONOMER, CA_C0232, MetaCyc_GJIH_258_MONOMER, CA_C3298, CA_C3299, MetaCyc_GJIH_2665_MONOMER, MetaCyc_GJIH_2667_MONOMER